SRR9219915.asm1 (Gibbons-Lab/2021_microbiome_course_data): Folate biosynthesis
Organism: an organism or community that the file does not name
5 reactions and 3 genes.
The model file names no subsystems; reactions are grouped by the subsystem or pathway that their identifiers have in BiGG, VMH, KEGG or MetaCyc, so a group may be only a fragment of its pathway.

reaction | equation | compartment | EC | gene rule | PMID
DHFOR: Dihydrofolate:NAD+ oxidoreductase | Folate + H+ + Nicotinamide adenine dinucleotide - reduced => 7,8-Dihydrofolate + Nicotinamide adenine dinucleotide | cytosol | 1.5.1.3 | k141_17_416 | -
DHNPA_1: Dihydroneopterin aldolase | Dihydroneopterin => 2 Amino 4 hydroxy 6 hydroxymethyl 7 8 dihydropteridine + Glycolaldehyde | cytosol | - | k141_17_440 | -
DHPS: Dihydropteroate synthase | 2 Amino 4 hydroxy 6 hydroxymethyl 7 8 dihydropteridine + 4-Aminobenzoate => Dihydropteroate + H2O | cytosol | - | k141_17_439 | -
THFOR1: 5,6,7,8-Tetrahydrofolate:NAD+ oxidoreductase | Folate + 2 H+ + 2 Nicotinamide adenine dinucleotide - reduced => 2 Nicotinamide adenine dinucleotide + 5,6,7,8-Tetrahydrofolate | cytosol | 1.5.1.3 | k141_17_416 | -
THFOR2: 5,6,7,8-Tetrahydrofolate:NADP+ oxidoreductase | Folate + 2 H+ + 2 Nicotinamide adenine dinucleotide phosphate - reduced => 2 Nicotinamide adenine dinucleotide phosphate + 5,6,7,8-Tetrahydrofolate | cytosol | 1.5.1.3 | k141_17_416 | -

Genes: k141_17_416, k141_17_440, k141_17_439